AGORA2 Helicobacter pylori NQ4216: NAD metabolism
Organism: Helicobacter pylori NQ4216
15 reactions and 13 genes.
Reactions are grouped by the subsystem they have in other AGORA2 strains.

1. L-aspartate oxidase, EC 1.4.3.16
   L-aspartate + Fumarate => H+ + Iminoaspartate + Succinate  (cytoplasm)

2. quinolinate synthase, EC 4.1.99.-
   Dihydroxyacetone phosphate + Iminoaspartate => 2 H2O + phosphate + quinolinate(2-)  (cytoplasm)
   Genes: 992023.3.1590.peg

3. Nicotinate-Nucleotide Diphosphorylase (Carboxylating), EC 2.4.2.19
   2 H+ + 5-Phospho-alpha-D-ribose 1-diphosphate + quinolinate(2-) => CO2 + Nicotinate D-ribonucleotide + Diphosphate  (cytoplasm)
   Genes: 992023.3.1589.peg

4. Nicotinate-Nucleotide Adenylyltransferase, EC 2.7.7.1, 2.7.7.18
   ATP + H+ + Nicotinate D-ribonucleotide => Deamino-NAD+ + Diphosphate  (cytoplasm)
   Genes: 992023.3.1570.peg

5. NAD synthase (nh3), EC 6.3.1.5, 6.3.5.1
   ATP + Deamino-NAD+ + Ammonium => AMP + H+ + NAD+ + Diphosphate  (cytoplasm)
   Genes: 992023.3.535.peg

6. Deamino-NAD+ Nucleotidohydrolase, EC 3.6.1.9
   Deamino-NAD+ + H2O <=> AMP + 2 H+ + Nicotinate D-ribonucleotide  (cytoplasm)
   Genes: WP_000708962.1

7. Nicotinate-nucleotide dimethylbenzimidazole phosphoribosyltransferase, EC 2.4.2.21
   5,6-Dimethylbenzimidazole + Nicotinate D-ribonucleotide => N1-(5-Phospho-alpha-D-ribosyl)-5,6-dimethylbenzimidazole + H+ + Nicotinate  (cytoplasm)

8. NAPRTase, EC 2.4.2.11
   H+ + Nicotinate + 5-Phospho-alpha-D-ribose 1-diphosphate => Nicotinate D-ribonucleotide + Diphosphate  (cytoplasm)
   Genes: WP_000559478.1

9. nucleotide phosphatase, EC 2.4.2.1
   H+ + Nicotinate + alpha-D-Ribose 1-phosphate <=> Nicotinate D-ribonucleoside + phosphate  (cytoplasm)
   Genes: AYS48_RS06745 or WP_000187709.1 or WP_000725474.1 or WP_000923020.1

10. NAD diphosphatase, EC 3.6.1.22, 3.6.1.9
   H2O + NAD+ => AMP + 2 H+ + NMN  (cytoplasm)
   Genes: WP_000708962.1

11. nicotinamide-nucleotide adenylyltransferase, EC 2.7.7.1, 2.7.7.18
   ATP + H+ + NMN => NAD+ + Diphosphate  (cytoplasm)
   Genes: AYS48_RS07565

12. NMN phosphatase, EC 3.1.3.2
   ADP + H+ + NMN => ATP + N-Ribosylnicotinamide  (cytoplasm)
   Genes: AYS48_RS02705

13. Purine-Nucleoside Phosphorylase, EC 2.4.2.-, 2.4.2.1
   phosphate + N-Ribosylnicotinamide <=> H+ + Nicotinamide + alpha-D-Ribose 1-phosphate  (cytoplasm)
   Genes: AYS48_RS06745 or WP_000187709.1 or WP_000725474.1 or WP_000923020.1

14. NAD Kinase, EC 2.7.1.23
   ATP + NAD+ => ADP + H+ + NADP+  (cytoplasm)
   Genes: AYS48_RS00570

15. NAD kinase (dTTP), EC 2.7.1.23
   dTTP + NAD+ => dTDP + H+ + NADP+  (cytoplasm)
   Genes: AYS48_RS00570